Transport [c, erm] in Saccharomyces cerevisiae S288C
Subsystem of The Consensus Genome-Scale Metabolic Model of Yeast (hongzhonglu/digital_cell_course), a genome-scale metabolic model of Saccharomyces cerevisiae S288C. It holds 72 reactions and 3 genes.

reaction | equation | compartment | EC | gene rule | PMID
r_3508: laurate transport, cytoplasm-ER membrane | laurate [cytoplasm] <-> laurate [endoplasmic reticulum membrane] | several | - | - | -
r_3509: myristate transport, cytoplasm-ER membrane | myristate [cytoplasm] <-> myristate [endoplasmic reticulum membrane] | several | - | - | -
r_3510: palmitate transport, cytoplasm-ER membrane | palmitate [cytoplasm] <-> palmitate [endoplasmic reticulum membrane] | several | - | - | -
r_3511: palmitoleate transport, cytoplasm-ER membrane | palmitoleate [cytoplasm] <-> palmitoleate [endoplasmic reticulum membrane] | several | - | - | -
r_3512: stearate transport, cytoplasm-ER membrane | stearate [cytoplasm] <-> stearate [endoplasmic reticulum membrane] | several | - | - | -
r_3513: oleate transport, cytoplasm-ER membrane | oleate [cytoplasm] <-> oleate [endoplasmic reticulum membrane] | several | - | - | -
r_3514: malonyl-CoA transport, cytoplasm-ER membrane | malonyl-CoA [cytoplasm] <-> malonyl-CoA [endoplasmic reticulum membrane] | several | - | - | -
r_3515: lauroyl-CoA transport, cytoplasm-ER membrane | lauroyl-CoA [cytoplasm] <-> lauroyl-CoA [endoplasmic reticulum membrane] | several | - | - | -
r_3516: myristoyl-CoA transport, cytoplasm-ER membrane | myristoyl-CoA [cytoplasm] <-> myristoyl-CoA [endoplasmic reticulum membrane] | several | - | - | -
r_3517: palmitoyl-CoA transport, cytoplasm-ER membrane | palmitoyl-CoA [cytoplasm] <-> palmitoyl-CoA [endoplasmic reticulum membrane] | several | - | - | -
r_3518: palmitoleoyl-CoA transport, cytoplasm-ER membrane | palmitoleoyl-CoA(4-) [cytoplasm] <-> palmitoleoyl-CoA(4-) [endoplasmic reticulum membrane] | several | - | - | -
r_3519: stearoyl-CoA transport, cytoplasm-ER membrane | stearoyl-CoA [cytoplasm] <-> stearoyl-CoA [endoplasmic reticulum membrane] | several | - | - | -
r_3520: oleoyl-CoA transport, cytoplasm-ER membrane | oleoyl-CoA [cytoplasm] <-> oleoyl-CoA [endoplasmic reticulum membrane] | several | - | - | -
r_3521: icosanoyl-CoA transport, cytoplasm-ER membrane | icosanoyl-CoA [cytoplasm] <-> icosanoyl-CoA [endoplasmic reticulum membrane] | several | - | - | -
r_3522: docosanoyl-CoA transport, cytoplasm-ER membrane | docosanoyl-CoA [cytoplasm] <-> docosanoyl-CoA [endoplasmic reticulum membrane] | several | - | - | -
r_3523: tetracosanoyl-CoA transport, cytoplasm-ER membrane | tetracosanoyl-CoA [cytoplasm] <-> tetracosanoyl-CoA [endoplasmic reticulum membrane] | several | - | - | -
r_3524: hexacosanoyl-CoA transport, cytoplasm-ER membrane | hexacosanoyl-CoA [cytoplasm] <-> hexacosanoyl-CoA [endoplasmic reticulum membrane] | several | - | - | -
r_3525: H+ transport, cytoplasm-ER membrane | H+ [cytoplasm] <-> H+ [endoplasmic reticulum membrane] | several | - | - | -
r_3526: H2O transport, cytoplasm-ER membrane | H2O [cytoplasm] <-> H2O [endoplasmic reticulum membrane] | several | - | AQY2 or AQY1 | -
r_3527: CO2 transport, cytoplasm-ER membrane | CO2 [cytoplasm] <-> CO2 [endoplasmic reticulum membrane] | several | - | - | -
r_3528: coenzyme A transport, cytoplasm-ER membrane | CoA [cytoplasm] <-> CoA [endoplasmic reticulum membrane] | several | - | - | -
r_3529: NADPH transport, cytoplasm-ER membrane | NADPH [cytoplasm] <-> NADPH [endoplasmic reticulum membrane] | several | - | - | -
r_3530: NADP(+) transport, cytoplasm-ER membrane | NADP(+) [cytoplasm] <-> NADP(+) [endoplasmic reticulum membrane] | several | - | - | -
r_3531: O2 transport, cytoplasm-ER membrane | oxygen [cytoplasm] <-> oxygen [endoplasmic reticulum membrane] | several | - | - | -
r_3532: NADH transport, cytoplasm-ER membrane | NADH [cytoplasm] <-> NADH [endoplasmic reticulum membrane] | several | - | - | -
r_3533: NAD transport, cytoplasm-ER membrane | NAD [cytoplasm] <-> NAD [endoplasmic reticulum membrane] | several | - | - | -
r_3534: glycerol 3-phosphate transport, cytoplasm-ER membrane | glycerol 3-phosphate [cytoplasm] <-> glycerol 3-phosphate [endoplasmic reticulum membrane] | several | - | - | -
r_3535: dihydroxyacetone phosphate transport, cytoplasm-ER membrane | dihydroxyacetone phosphate [cytoplasm] <-> dihydroxyacetone phosphate [endoplasmic reticulum membrane] | several | - | - | -
r_3536: diphosphate transport, cytoplasm-ER membrane | diphosphate [cytoplasm] <-> diphosphate [endoplasmic reticulum membrane] | several | - | - | -
r_3537: phosphate transport, cytoplasm-ER membrane | phosphate [cytoplasm] <-> phosphate [endoplasmic reticulum membrane] | several | - | - | -
r_3538: CTP transport, cytoplasm-ER membrane | CTP [cytoplasm] <-> CTP [endoplasmic reticulum membrane] | several | - | - | -
r_3539: CDP transport, cytoplasm-ER membrane | CDP [cytoplasm] <-> CDP [endoplasmic reticulum membrane] | several | - | - | -
r_3540: CMP transport, cytoplasm-ER membrane | CMP [cytoplasm] <-> CMP [endoplasmic reticulum membrane] | several | - | - | -
r_3541: CDP-ethanolamine transport, cytoplasm-ER membrane | CDP-ethanolamine [cytoplasm] <-> CDP-ethanolamine [endoplasmic reticulum membrane] | several | - | - | -
r_3542: CDP-choline transport, cytoplasm-ER membrane | CDP-choline [cytoplasm] <-> CDP-choline [endoplasmic reticulum membrane] | several | - | - | -
r_3543: ATP transport, cytoplasm-ER membrane | ATP [cytoplasm] <-> ATP [endoplasmic reticulum membrane] | several | - | - | -
r_3544: AMP transport, cytoplasm-ER membrane | AMP [cytoplasm] <-> AMP [endoplasmic reticulum membrane] | several | - | - | -
r_3545: L-serine transport, cytoplasm-ER membrane | L-serine [cytoplasm] <-> L-serine [endoplasmic reticulum membrane] | several | - | GAP1 | -
r_3546: myo-inositol transport, cytoplasm-ER membrane | myo-inositol [cytoplasm] <-> myo-inositol [endoplasmic reticulum membrane] | several | - | - | -
r_3547: S-adenosyl-L-methionine transport, cytoplasm-ER membrane | S-adenosyl-L-methionine [cytoplasm] <-> S-adenosyl-L-methionine [endoplasmic reticulum membrane] | several | - | - | -
r_3548: S-adenosyl-L-homocysteine transport, cytoplasm-ER membrane | S-adenosyl-L-homocysteine [cytoplasm] <-> S-adenosyl-L-homocysteine [endoplasmic reticulum membrane] | several | - | - | -
r_3549: episterol transport, cytoplasm-ER membrane | episterol [cytoplasm] <-> episterol [endoplasmic reticulum membrane] | several | - | - | -
r_3550: fecosterol transport, cytoplasm-ER membrane | fecosterol [cytoplasm] <-> fecosterol [endoplasmic reticulum membrane] | several | - | - | -
r_3551: lanosterol transport, cytoplasm-ER membrane | lanosterol [cytoplasm] <-> lanosterol [endoplasmic reticulum membrane] | several | - | - | -
r_3552: ergosterol transport, cytoplasm-ER membrane | ergosterol [cytoplasm] <-> ergosterol [endoplasmic reticulum membrane] | several | - | - | -
r_3553: zymosterol transport, cytoplasm-ER membrane | zymosterol [cytoplasm] <-> zymosterol [endoplasmic reticulum membrane] | several | - | - | -
r_3554: diglyceride (1-16:0, 2-16:1) transport, cytoplasm-ER membrane | diglyceride (1-16:0, 2-16:1) [cytoplasm] <-> diglyceride (1-16:0, 2-16:1) [endoplasmic reticulum membrane] | several | - | - | -
r_3555: diglyceride (1-16:1, 2-16:1) transport, cytoplasm-ER membrane | diglyceride (1-16:1, 2-16:1) [cytoplasm] <-> diglyceride (1-16:1, 2-16:1) [endoplasmic reticulum membrane] | several | - | - | -
r_3556: diglyceride (1-18:0, 2-16:1) transport, cytoplasm-ER membrane | diglyceride (1-18:0, 2-16:1) [cytoplasm] <-> diglyceride (1-18:0, 2-16:1) [endoplasmic reticulum membrane] | several | - | - | -
r_3557: diglyceride (1-18:1, 2-16:1) transport, cytoplasm-ER membrane | diglyceride (1-18:1, 2-16:1) [cytoplasm] <-> diglyceride (1-18:1, 2-16:1) [endoplasmic reticulum membrane] | several | - | - | -
r_3558: diglyceride (1-16:0, 2-18:1) transport, cytoplasm-ER membrane | diglyceride (1-16:0, 2-18:1) [cytoplasm] <-> diglyceride (1-16:0, 2-18:1) [endoplasmic reticulum membrane] | several | - | - | -
r_3559: diglyceride (1-16:1, 2-18:1) transport, cytoplasm-ER membrane | diglyceride (1-16:1, 2-18:1) [cytoplasm] <-> diglyceride (1-16:1, 2-18:1) [endoplasmic reticulum membrane] | several | - | - | -
r_3560: diglyceride (1-18:0, 2-18:1) transport, cytoplasm-ER membrane | diglyceride (1-18:0, 2-18:1) [cytoplasm] <-> diglyceride (1-18:0, 2-18:1) [endoplasmic reticulum membrane] | several | - | - | -
r_3561: diglyceride (1-18:1, 2-18:1) transport, cytoplasm-ER membrane | diglyceride (1-18:1, 2-18:1) [cytoplasm] <-> diglyceride (1-18:1, 2-18:1) [endoplasmic reticulum membrane] | several | - | - | -
r_3562: 1-phosphatidyl-1D-myo-inositol (1-16:0, 2-16:1) transport, cytoplasm-ER membrane | 1-phosphatidyl-1D-myo-inositol (1-16:0, 2-16:1) [cytoplasm] <-> 1-phosphatidyl-1D-myo-inositol (1-16:0, 2-16:1) [endoplasmic reticulum membrane] | several | - | - | -
r_3563: 1-phosphatidyl-1D-myo-inositol (1-16:1, 2-16:1) transport, cytoplasm-ER membrane | 1-phosphatidyl-1D-myo-inositol (1-16:1, 2-16:1) [cytoplasm] <-> 1-phosphatidyl-1D-myo-inositol (1-16:1, 2-16:1) [endoplasmic reticulum membrane] | several | - | - | -
r_3564: 1-phosphatidyl-1D-myo-inositol (1-18:0, 2-16:1) transport, cytoplasm-ER membrane | 1-phosphatidyl-1D-myo-inositol (1-18:0, 2-16:1) [cytoplasm] <-> 1-phosphatidyl-1D-myo-inositol (1-18:0, 2-16:1) [endoplasmic reticulum membrane] | several | - | - | -
r_3565: 1-phosphatidyl-1D-myo-inositol (1-18:1, 2-16:1) transport, cytoplasm-ER membrane | 1-phosphatidyl-1D-myo-inositol (1-18:1, 2-16:1) [cytoplasm] <-> 1-phosphatidyl-1D-myo-inositol (1-18:1, 2-16:1) [endoplasmic reticulum membrane] | several | - | - | -
r_3566: 1-phosphatidyl-1D-myo-inositol (1-16:0, 2-18:1) transport, cytoplasm-ER membrane | 1-phosphatidyl-1D-myo-inositol (1-16:0, 2-18:1) [cytoplasm] <-> 1-phosphatidyl-1D-myo-inositol (1-16:0, 2-18:1) [endoplasmic reticulum membrane] | several | - | - | -
r_3567: 1-phosphatidyl-1D-myo-inositol (1-16:1, 2-18:1) transport, cytoplasm-ER membrane | 1-phosphatidyl-1D-myo-inositol (1-16:1, 2-18:1) [cytoplasm] <-> 1-phosphatidyl-1D-myo-inositol (1-16:1, 2-18:1) [endoplasmic reticulum membrane] | several | - | - | -
r_3568: 1-phosphatidyl-1D-myo-inositol (1-18:0, 2-18:1) transport, cytoplasm-ER membrane | 1-phosphatidyl-1D-myo-inositol (1-18:0, 2-18:1) [cytoplasm] <-> 1-phosphatidyl-1D-myo-inositol (1-18:0, 2-18:1) [endoplasmic reticulum membrane] | several | - | - | -
r_3569: 1-phosphatidyl-1D-myo-inositol (1-18:1, 2-18:1) transport, cytoplasm-ER membrane | 1-phosphatidyl-1D-myo-inositol (1-18:1, 2-18:1) [cytoplasm] <-> 1-phosphatidyl-1D-myo-inositol (1-18:1, 2-18:1) [endoplasmic reticulum membrane] | several | - | - | -
r_3570: sn-glycero-3-phosphocholine transport, ER membrane-cytoplasm | sn-glycero-3-phosphocholine [endoplasmic reticulum membrane] <-> sn-glycero-3-phosphocholine [cytoplasm] | several | - | - | -
r_3973: ergosterol ester transport, ER membrane-cytoplasm | ergosterol ester backbone [endoplasmic reticulum membrane] <-> ergosterol ester backbone [cytoplasm] | several | - | - | -
r_3987: phosphatidyl-L-serine transport, ER membrane-cytoplasm | phosphatidyl-L-serine backbone [endoplasmic reticulum membrane] <-> phosphatidyl-L-serine backbone [cytoplasm] | several | - | - | -
r_3996: phosphatidylcholine transport, ER membrane-cytoplasm | phosphatidylcholine backbone [endoplasmic reticulum membrane] <-> phosphatidylcholine backbone [cytoplasm] | several | - | - | -
r_4005: phosphatidylethanolamine transport, ER membrane-cytoplasm | phosphatidylethanolamine backbone [endoplasmic reticulum membrane] <-> phosphatidylethanolamine backbone [cytoplasm] | several | - | - | -
r_4038: triglyceride transport, ER membrane-cytoplasm | triglyceride backbone [endoplasmic reticulum membrane] <-> triglyceride backbone [cytoplasm] | several | - | - | -
r_4057: phosphatidate transport | phosphatidate backbone [endoplasmic reticulum membrane] -> phosphatidate backbone [cytoplasm] | several | - | - | -
r_4058: diglyceride transport | diglyceride backbone [endoplasmic reticulum membrane] -> diglyceride backbone [cytoplasm] | several | - | - | -
r_4059: sn-2-acyl-1-lysophosphatidylinositol transport | sn-2-acyl-1-lysophosphatidylinositol backbone [endoplasmic reticulum membrane] -> sn-2-acyl-1-lysophosphatidylinositol backbone [cytoplasm] | several | - | - | -
r_4624: ATP transport | ATP [cytoplasm] + ADP [endoplasmic reticulum membrane] <-> ADP [cytoplasm] + ATP [endoplasmic reticulum membrane] | several | 2.7.4.6 | - | -